Glycolysis / Gluconeogenesis in Companilactobacillus versmoldensis DSM 14857 = KCTC 3814
Subsystem of Lactobacillus versmoldensis DSM 14857 = KCTC 3814 (Tjmoutinho/Lactobacillus), a genome-scale metabolic model of Companilactobacillus versmoldensis DSM 14857 = KCTC 3814. It holds 21 reactions and 29 genes.
The model file names no subsystems; reactions are grouped by the subsystem or pathway that their identifiers have in BiGG, VMH, KEGG or MetaCyc, so a group may be only a fragment of its pathway.

1. ITP:oxaloacetate carboxy-lyase (adding ITP; phosphoenolpyruvate-forming) (rxn00519_c), EC 4.1.1.32
   Oxaloacetate + ITP <-> CO2 + Phosphoenolpyruvate + IDP  (cytosol)
   Genes: 1423815_._3_._peg_._1050

2. ATP:pyruvate 2-O-phosphotransferase (rxn00148_c), EC 2.7.1.40
   ATP + Pyruvate <-> ADP + Phosphoenolpyruvate + H+  (cytosol)
   Genes: 1423815_._3_._peg_._1374

3. 2-phospho-D-glycerate hydro-lyase (phosphoenolpyruvate-forming) (rxn00459_c), EC 4.2.1.11
   2-Phospho-D-glycerate <-> H2O + Phosphoenolpyruvate  (cytosol)
   Genes: (1423815_._3_._peg_._1718 or 1423815_._3_._peg_._350) or 1423815_._3_._peg_._59

4. Salicin 6-phosphate glucohydrolase (rxn03482_c), EC 3.2.1.86
   H2O + Salicin-6P -> beta-D-Glucose 6-phosphate + Saligenin  (cytosol)
   Genes: 1423815_._3_._peg_._261 or 1423815_._3_._peg_._261

5. beta-D-Glucose 6-phosphate ketol-isomerase (rxn02380_c), EC 5.3.1.9
   beta-D-Glucose 6-phosphate <-> D-fructose-6-phosphate  (cytosol)
   Genes: 1423815_._3_._peg_._1037

6. ATP:beta-D-glucose 6-phosphotransferase (rxn01169_c), EC 2.7.1.1, 2.7.1.2
   ATP + beta-D-Glucose <-> ADP + H+ + beta-D-Glucose 6-phosphate  (cytosol)
   Genes: 1423815_._3_._peg_._57

7. alpha-D-Glucose 6-phosphate ketol-isomerase (rxn01977_c), EC 5.1.3.15, 5.3.1.9
   D-glucose-6-phosphate <-> beta-D-Glucose 6-phosphate  (cytosol)
   Genes: 1423815_._3_._peg_._1037

8. D-Glyceraldehyde-3-phosphate:NAD+ oxidoreductase(phosphorylating) (rxn00781_c), EC 1.2.1.12, 1.2.1.59
   NAD + Phosphate + Glyceraldehyde3-phosphate <-> NADH + H+ + 1,3-Bisphospho-D-glycerate  (cytosol)
   Genes: 1423815_._3_._peg_._1721

9. ATP:3-phospho-D-glycerate 1-phosphotransferase (rxn01100_c), EC 2.7.2.3
   ATP + 3-Phosphoglycerate <-> ADP + 1,3-Bisphospho-D-glycerate  (cytosol)
   Genes: 1423815_._3_._peg_._1720

10. 3-phospho-D-glycerate 1,2-phosphomutase (rxn01216_c), EC 5.4.2.1, 5.4.2.4
   H+ + 1,3-Bisphospho-D-glycerate <-> DPG  (cytosol)
   Genes: 1423815_._3_._peg_._1754

11. GTP:oxaloacetate carboxy-lyase (adding GTP;phosphoenolpyruvate-forming) (rxn00305_c), EC 4.1.1.32
   Oxaloacetate + GTP -> CO2 + GDP + Phosphoenolpyruvate  (cytosol)
   Genes: 1423815_._3_._peg_._1050

12. (S)-Lactate:NAD+ oxidoreductase (rxn00499_c), EC 1.1.1.27
   NAD + L-Lactate <-> NADH + Pyruvate + H+  (cytosol)
   Genes: (1423815_._3_._peg_._1980 or 1423815_._3_._peg_._691 or 1423815_._3_._peg_._772) or (1423815_._3_._peg_._1980 or 1423815_._3_._peg_._691 or 1423815_._3_._peg_._772)

13. pyruvate:thiamin diphosphate acetaldehydetransferase (decarboxylating) (rxn00011_c), EC 1.2.4.1, 2.2.1.6, 4.1.1.1
   Pyruvate + TPP + H+ -> CO2 + 2-Hydroxyethyl-ThPP  (cytosol)
   Genes: 1423815_._3_._peg_._2026 or 1423815_._3_._peg_._640 or (1423815_._3_._peg_._1451 and 1423815_._3_._peg_._1452)

14. 2-(alpha-Hydroxyethyl)thiamine diphosphate:lipoamide (rxn02342_c), EC 1.2.4.1
   Lipoamide + 2-Hydroxyethyl-ThPP <-> TPP + S-Acetyldihydrolipoamide  (cytosol)
   Genes: 1423815_._3_._peg_._1451 and 1423815_._3_._peg_._1452

15. acetyl-CoA:enzyme N6-(dihydrolipoyl)lysine S-acetyltransferase (rxn01871_c), EC 2.3.1.12
   Acetyl-CoA + Dihydrolipoamide <-> CoA + S-Acetyldihydrolipoamide  (cytosol)
   Genes: 1423815_._3_._peg_._1450

16. D-glyceraldehyde-3-phosphate aldose-ketose-isomerase (rxn00747_c), EC 5.3.1.1
   Glyceraldehyde3-phosphate <-> Glycerone-phosphate  (cytosol)
   Genes: 1423815_._3_._peg_._1719

17. Arbutin 6-phosphate glucohydrolase (rxn03481_c), EC 3.2.1.86
   H2O + Arbutin-6P -> Quinol + beta-D-Glucose 6-phosphate  (cytosol)
   Genes: 1423815_._3_._peg_._261 or 1423815_._3_._peg_._261

18. 2-Phospho-D-glycerate 2,3-phosphomutase (rxn01106_c), EC 5.4.2.1, 5.4.2.11, 5.4.2.12
   2-Phospho-D-glycerate <-> 3-Phosphoglycerate  (cytosol)
   Genes: 1423815_._3_._peg_._1234 or 1423815_._3_._peg_._556

19. Ethanol:NAD+ oxidoreductase (rxn00543_c), EC 1.1.1.1, 1.1.1.71
   NAD + Ethanol <-> NADH + H+ + Acetaldehyde  (cytosol)
   Genes: (1423815_._3_._peg_._1372 or 1423815_._3_._peg_._1681 or 1423815_._3_._peg_._1792 or 1423815_._3_._peg_._1939 or 1423815_._3_._peg_._291) or (1423815_._3_._peg_._1372 or 1423815_._3_._peg_._1681 or 1423815_._3_._peg_._1792 or 1423815_._3_._peg_._1939 or 1423815_._3_._peg_._291)

20. alpha-D-Glucose 1-phosphate 1,6-phosphomutase (rxn00704_c), EC 5.4.2.2, 5.4.2.5
   Glucose-1-phosphate <-> D-glucose-6-phosphate  (cytosol)
   Genes: 1423815_._3_._peg_._160

21. D-glucose 1-epimerase (rxn01171_c), EC 5.1.3.3
   D-Glucose <-> beta-D-Glucose  (cytosol)
   Genes: 1423815_._3_._peg_._161

Genes: 1423815_._3_._peg_._1451, 1423815_._3_._peg_._1452, 1423815_._3_._peg_._1050, 1423815_._3_._peg_._1374, 1423815_._3_._peg_._261, 1423815_._3_._peg_._1721, 1423815_._3_._peg_._1037, 1423815_._3_._peg_._1980, 1423815_._3_._peg_._691, 1423815_._3_._peg_._772, 1423815_._3_._peg_._1719, 1423815_._3_._peg_._1450, 1423815_._3_._peg_._57, 1423815_._3_._peg_._1720, 1423815_._3_._peg_._1234, 1423815_._3_._peg_._556, 1423815_._3_._peg_._1372, 1423815_._3_._peg_._1681, 1423815_._3_._peg_._1792, 1423815_._3_._peg_._1939, 1423815_._3_._peg_._291, 1423815_._3_._peg_._2026, 1423815_._3_._peg_._640, 1423815_._3_._peg_._1718, 1423815_._3_._peg_._350, 1423815_._3_._peg_._59, 1423815_._3_._peg_._1754, 1423815_._3_._peg_._160, 1423815_._3_._peg_._161